One subsystem of AGORA 1.03 Acinetobacter radioresistens NIPH 2130, a genome-scale metabolic model of Acinetobacter radioresistens NIPH 2130: 8 reactions and 13 genes.

- Muconolactone ⇌ 5-Oxo-4,5-dihydrofuran-2-acetate in the cytosol. 2-Oxo-2,5-dihydrofuran-5-acetate delta3-delat2-isomerase, encoded by g.31202.CDS.2169 or g.31202.CDS.795.
- 5-Oxo-4,5-dihydrofuran-2-acetate + H2O → 3-Oxoadipate + H+ in the cytosol. 3-oxoadipate enol-lactone hydrolase (EC 3.1.1.24), encoded by g.31202.CDS.2901.
- benzoate + H+ + NADH + O2 → cis-1,2-dihydroxycyclohexa-3,5-diene-1-carboxylate + NAD+ in the cytosol. benzoate 1,2-dioxygenase (EC 1.14.12.10), encoded by g.31202.CDS.2427 or (g.31202.CDS.465 or g.31202.CDS.2852 or g.31202.CDS.2714).
- cis-1,2-dihydroxycyclohexa-3,5-diene-1-carboxylate + NAD+ → Catechol + CO2 + H+ + NADH in the cytosol. 1,2-dihydrodihydroxybenzoate dehydrogenase (EC 1.3.1.25), encoded by g.31202.CDS.2733.
- Catechol + O2 → cis,cis-Muconate + H+ in the cytosol. catechol 1,2-dioxygenase (EC 1.13.11.1), encoded by (g.31202.CDS.1939 or g.31202.CDS.602 or g.31202.CDS.2145) or (g.31202.CDS.602 or g.31202.CDS.1939 or g.31202.CDS.2145).
- cis,cis-Muconate + H+ ⇌ mucolactone in the cytosol. muconate cycloisomerase (EC 5.5.1.1), encoded by g.31202.CDS.2262.
- benzoate + H+ + NADPH + O2 → cis-1,2-dihydroxycyclohexa-3,5-diene-1-carboxylate + NADP+ in the cytosol. Benzoate 1,2-dioxygenase, NADP, encoded by g.31202.CDS.2427 or (g.31202.CDS.465 or g.31202.CDS.2852 or g.31202.CDS.2714).
- 2-Carboxy-2,5-dihydro-5-oxofuran-2-acetate + H+ → 5-Oxo-4,5-dihydrofuran-2-acetate + CO2 in the cytosol. 4-carboxymuconolactone decarboxylase (EC 4.1.1.44), encoded by g.31202.CDS.2144.

Subsystem: Benzoate degradation